Biotin metabolism - Janthinobacterium sp. 17J80-10
KEGG pathway jaj00780
Organism: Janthinobacterium sp. 17J80-10 (Prokaryotes > Bacteria > Betaproteobacteria > Janthinobacterium)
Genes are placed on KEGG's reference pathway by orthology. The organism may not use every step.
Class: Metabolism > Metabolism of cofactors and vitamins

Biotin biosynthesis, pimeloyl-ACP/CoA => biotin (module M00123, complete in this genome)
1) Pimeloyl-[acyl-carrier protein] => 8-Amino-7-oxononanoate. Pimeloyl-[acyl-carrier protein] + L-Alanine <=> 8-Amino-7-oxononanoate + Acyl-carrier protein + CO2 (R10124, EC 2.3.1.47). Catalysed by 8-amino-7-oxononanoate synthase: bioF (EKL02_00470).
2) New starting compound: Pimeloyl-CoA => 8-Amino-7-oxononanoate. Pimeloyl-CoA + L-Alanine <=> 8-Amino-7-oxononanoate + CoA + CO2 (R03210, EC 2.3.1.47). Catalysed by 8-amino-7-oxononanoate synthase: bioF.
3) 8-Amino-7-oxononanoate => 7,8-Diaminononanoate. S-Adenosyl-L-methionine + 8-Amino-7-oxononanoate <=> S-Adenosyl-4-methylthio-2-oxobutanoate + 7,8-Diaminononanoate (R03231, EC 2.6.1.62). Catalysed by adenosylmethionine---8-amino-7-oxononanoate aminotransferase: EKL02_00475.
4) 7,8-Diaminononanoate => Dethiobiotin. ATP + 7,8-Diaminononanoate + CO2 <=> ADP + Orthophosphate + Dethiobiotin (R03182, EC 6.3.3.3). Catalysed by dethiobiotin synthetase: bioD (EKL02_00465).
5) Dethiobiotin => Biotin. Dethiobiotin + Sulfur donor + 2 S-Adenosyl-L-methionine + 2 e- + 2 H+ <=> Biotin + 2 L-Methionine + 2 5'-Deoxyadenosine (R01078, EC 2.8.1.6). Catalysed by biotin synthase: bioB (EKL02_00460), bioB (EKL02_06210).

Pimeloyl-ACP biosynthesis, BioC-BioH pathway, malonyl-ACP => pimeloyl-ACP (module M00572, partly present)
1) Malonyl-[acyl-carrier protein] => Malonyl-[acp] methyl ester. S-Adenosyl-L-methionine + Malonyl-[acyl-carrier protein] <=> S-Adenosyl-L-homocysteine + Malonyl-[acp] methyl ester (R09543, EC 2.1.1.197). Catalysed by malonyl-CoA O-methyltransferase: EKL02_03710, EKL02_17040.
2) Malonyl-[acp] methyl ester => 3-Ketoglutaryl-[acp] methyl ester. Malonyl-[acp] methyl ester + Malonyl-[acyl-carrier protein] <=> 3-Ketoglutaryl-[acp] methyl ester + CO2 + Acyl-carrier protein (R10115, EC 2.3.1.179). Catalysed by 3-oxoacyl-[acyl-carrier-protein] synthase II: fabF (EKL02_08660).
3) 3-Ketoglutaryl-[acp] methyl ester => 3-Hydroxyglutaryl-[acp] methyl ester. 3-Ketoglutaryl-[acp] methyl ester + NADPH + H+ <=> 3-Hydroxyglutaryl-[acp] methyl ester + NADP+ (R10116, EC 1.1.1.100). Catalysed by 3-oxoacyl-[acyl-carrier protein] reductase: EKL02_00750, EKL02_01670, EKL02_03125, fabG (EKL02_07735), EKL02_08555, fabG (EKL02_08650), EKL02_11705.
4) 3-Hydroxyglutaryl-[acp] methyl ester => Enoylglutaryl-[acp] methyl ester. 3-Hydroxyglutaryl-[acp] methyl ester <=> Enoylglutaryl-[acp] methyl ester + H2O (R10117, EC 4.2.1.59). Catalysed by 3-hydroxyacyl-[acyl-carrier-protein] dehydratase: fabZ (EKL02_10750).
5) Enoylglutaryl-[acp] methyl ester => Glutaryl-[acp] methyl ester. Enoylglutaryl-[acp] methyl ester + NADPH + H+ <=> Glutaryl-[acp] methyl ester + NADP+ (R10118, EC 1.3.1.10). Catalysed by enoyl-[acyl-carrier protein] reductase I: fabI (EKL02_07905), fabI (EKL02_10400).
6) Glutaryl-[acp] methyl ester => 3-Ketopimeloyl-[acp] methyl ester. Glutaryl-[acp] methyl ester + Malonyl-[acyl-carrier protein] <=> 3-Ketopimeloyl-[acp] methyl ester + CO2 + Acyl-carrier protein (R10119, EC 2.3.1.179). Catalysed by 3-oxoacyl-[acyl-carrier-protein] synthase II: fabF.
7) 3-Ketopimeloyl-[acp] methyl ester => 3-Hydroxypimeloyl-[acp] methyl ester. 3-Ketopimeloyl-[acp] methyl ester + NADPH + H+ <=> 3-Hydroxypimeloyl-[acp] methyl ester + NADP+ (R10120, EC 1.1.1.100). Catalysed by 3-oxoacyl-[acyl-carrier protein] reductase: EKL02_00750, EKL02_01670, EKL02_03125, fabG, EKL02_08555, EKL02_11705.
8) 3-Hydroxypimeloyl-[acp] methyl ester => Enoylpimeloyl-[acp] methyl ester. 3-Hydroxypimeloyl-[acp] methyl ester <=> Enoylpimeloyl-[acp] methyl ester + H2O (R10121, EC 4.2.1.59). Catalysed by 3-hydroxyacyl-[acyl-carrier-protein] dehydratase: fabZ.
9) Enoylpimeloyl-[acp] methyl ester => Pimeloyl-[acyl-carrier protein] methyl ester. Enoylpimeloyl-[acp] methyl ester + NADPH + H+ <=> Pimeloyl-[acyl-carrier protein] methyl ester + NADP+ (R10122, EC 1.3.1.10). Catalysed by enoyl-[acyl-carrier protein] reductase I: fabI.
10) Pimeloyl-[acyl-carrier protein] methyl ester => Pimeloyl-[acyl-carrier protein]. Reaction R09725. No gene is listed for this step.

Further reactions
- 8-Amino-7-(carboxyamino)nonanoate => Dethiobiotin. 8-Amino-7-(carboxyamino)nonanoate + ATP <=> Dethiobiotin + ADP + Orthophosphate (R12934, EC 6.3.3.3). Catalysed by dethiobiotin synthetase: bioD.
- Biotin => Biotinyl-5'-AMP. ATP + Biotin <=> Diphosphate + Biotinyl-5'-AMP (R01074, EC 6.3.4.15). Catalysed by BirA family transcriptional regulator, biotin operon repressor / biotin---[acetyl-CoA-carboxylase] ligase: EKL02_03055.
- Biotinyl-5'-AMP => Holo-[carboxylase]. Biotinyl-5'-AMP + Apo-[carboxylase] <=> AMP + Holo-[carboxylase] (R05145, EC 6.3.4.15). Catalysed by BirA family transcriptional regulator, biotin operon repressor / biotin---[acetyl-CoA-carboxylase] ligase: EKL02_03055.

Modules complete in this genome
- Biotin biosynthesis, pimeloyl-ACP/CoA => biotin (M00123)
